47839.7 (emmamglass/ProbioticsAndWomensHealth): alpha-Linolenic acid metabolism
Organism: Mycobacterium triplex
6 reactions and 13 genes.
The model file names no subsystems; reactions are grouped by the subsystem or pathway that their identifiers have in BiGG, VMH, KEGG or MetaCyc, so a group may be only a fragment of its pathway.
Identifiers like mshg:MSG_03314 are KEGG genes, often of other species, which seem to stand in for this genome's matching genes.

1. rxn07686, EC 1.3.3.6
   OPC4-CoA + FAD <-> trans-2-Enoyl-OPC4-CoA + FADH2  (cytosol)
   Genes: mshg:MSG_03314 or cdo:CDOO_09020

2. rxn07678, EC 1.3.3.6
   OPC8-CoA + FAD <-> trans-2-Enoyl-OPC8-CoA + FADH2  (cytosol)
   Genes: mshg:MSG_03314 or cdo:CDOO_09020

3. rxn07682, EC 1.3.3.6
   OPC6-CoA + FAD <-> trans-2-Enoyl-OPC6-CoA + FADH2  (cytosol)
   Genes: mshg:MSG_03314 or cdo:CDOO_09020

4. rxn07689, EC 2.3.1.16
   (+)-7-Isojasmonic acid CoA + Acetyl-CoA <-> 3-Oxo-OPC4-CoA + CoA  (cytosol)
   Genes: mmm:W7S_03540 or mfj:MFLOJ_45420 or mshg:MSG_03241 or mfj:MFLOJ_43380 or mfj:MFLOJ_21570 or mfj:MFLOJ_55850 or mfj:MFLOJ_15220 or mmal:CKJ54_19175 or mfj:MFLOJ_47960 or acom:CEW83_16100 or mfj:MFLOJ_23590

5. rxn07681, EC 2.3.1.16
   OPC6-CoA + Acetyl-CoA <-> 3-Oxo-OPC8-CoA + CoA  (cytosol)
   Genes: mmm:W7S_03540 or mfj:MFLOJ_45420 or mshg:MSG_03241 or mfj:MFLOJ_43380 or mfj:MFLOJ_21570 or mfj:MFLOJ_55850 or mfj:MFLOJ_15220 or mmal:CKJ54_19175 or mfj:MFLOJ_47960 or acom:CEW83_16100 or mfj:MFLOJ_23590

6. rxn07685, EC 2.3.1.16
   OPC4-CoA + Acetyl-CoA <-> 3-Oxo-OPC6-CoA + CoA  (cytosol)
   Genes: mmm:W7S_03540 or mfj:MFLOJ_45420 or mshg:MSG_03241 or mfj:MFLOJ_43380 or mfj:MFLOJ_21570 or mfj:MFLOJ_55850 or mfj:MFLOJ_15220 or mmal:CKJ54_19175 or mfj:MFLOJ_47960 or acom:CEW83_16100 or mfj:MFLOJ_23590